One subsystem of model_Cauris2020 (icakin/Candidas), a genome-scale metabolic model of an organism or community that the file does not name: 12 reactions and 13 genes.

- C06376_N-Acetyl-D-galactosamine 6-phosphate + C00001 ⇌ C00033_Acetate + C06377_D-Galactosamine 6-phosphate in the cytoplasmic. N-Acetyl-D-galactosamine 6-phosphate + H2O <=> D-Galactosamine 6-phosphate + Acetate (EC 3.5.1.25), encoded by CJI97_003911.
- C00075_UTP + C01097_D-Tagatose 6-phosphate ⇌ C00015_UDP + C03785_D-Tagatose 1,6-bisphosphate in the cytoplasmic. UTP + D-Tagatose 6-phosphate <=> UDP + D-Tagatose 1,6-bisphosphate (EC 2.7.1.11), encoded by CJI97_004371 or CJI97_005012.
- C01097_D-Tagatose 6-phosphate + C00081_ITP ⇌ C00104_IDP + C03785_D-Tagatose 1,6-bisphosphate in the cytoplasmic. ITP + D-Tagatose 6-phosphate <=> IDP + D-Tagatose 1,6-bisphosphate (EC 2.7.1.11), encoded by CJI97_004371 or CJI97_005012.
- C01097_D-Tagatose 6-phosphate + C00063_CTP ⇌ C00112_CDP + C03785_D-Tagatose 1,6-bisphosphate in the cytoplasmic. CTP + D-Tagatose 6-phosphate <=> CDP + D-Tagatose 1,6-bisphosphate (EC 2.7.1.11), encoded by CJI97_005012 or CJI97_004371.
- C00492_Raffinose + C00001 → C05402_Melibiose + C00095_D-Fructose in the cytoplasmic. Raffinose + H2O => Melibiose + D-Fructose (EC 3.2.1.26), encoded by CJI97_004918.
- C01613_Stachyose + C00001 ⇌ C05404_D-Gal alpha 1->6D-Gal alpha 1->6D-Glucose + C00095_D-Fructose in the cytoplasmic. Stachyose + H2O <=> D-Gal alpha 1->6D-Gal alpha 1->6D-Glucose + D-Fructose (EC 3.2.1.26), encoded by CJI97_004918.
- C00089_Sucrose + C00001 → C00031_D-Glucose + C00095_D-Fructose in the cytoplasmic. Sucrose + H2O => D-Fructose + D-Glucose (EC 3.2.1.26, 3.2.1.20, 3.2.1.10, 3.2.1.48), encoded by CJI97_004918 or CJI97_001304 or CJI97_004008 or CJI97_001351.
- C00369_Starch + 2 C00001 → 2 C00031_D-Glucose in the cytoplasmic. 2 H2O + Starch => 2 D-Glucose (EC 3.2.1.20), encoded by CJI97_004008 or CJI97_001304 or CJI97_001351.
- C00075_UTP + C00103_D-Glucose 1-phosphate ⇌ C00029_UDP-glucose + C00013_Diphosphate in the cytoplasmic. UTP + D-Glucose 1-phosphate <=> Diphosphate + UDP-glucose (EC 2.7.7.64, 2.7.7.9), encoded by CJI97_002180.
- C00002_ATP + C01097_D-Tagatose 6-phosphate → C00008_ADP + C03785_D-Tagatose 1,6-bisphosphate in the cytoplasmic. D-Tagatose 6-phosphate + ATP => D-Tagatose 1,6-bisphosphate + ADP (EC 2.7.1.144, 2.7.1.56, 2.7.1.11), encoded by CJI97_005012 or CJI97_004371.
- C00103_D-Glucose 1-phosphate ⇌ C00668_alpha-D-Glucose 6-phosphate in the cytoplasmic. D-Glucose 1-phosphate <=> alpha-D-Glucose 6-phosphate (EC 5.4.2.2, 5.4.2.5), encoded by CJI97_003646 or CJI97_002020.
- C00267_alpha-D-Glucose + C00002_ATP → C00008_ADP + C00668_alpha-D-Glucose 6-phosphate in the cytoplasmic. ATP + alpha-D-Glucose => ADP + alpha-D-Glucose 6-phosphate (EC 2.7.1.2, 2.7.1.1), encoded by CJI97_005308 or CJI97_002111 or CJI97_003909.

Genes: CJI97_003911, CJI97_004371, CJI97_005012, CJI97_004918, CJI97_001304, CJI97_004008, CJI97_001351, CJI97_002180, CJI97_003646, CJI97_002020, CJI97_005308, CJI97_002111, CJI97_003909

Subsystem: Galactose metabolism